Glycine, serine and threonine metabolism in Corynebacterium genitalium ATCC 33030
Subsystem of 585529.3 (emmamglass/ProbioticsAndWomensHealth), a genome-scale metabolic model of Corynebacterium genitalium ATCC 33030. It holds 29 reactions and 32 genes.
The model file names no subsystems; reactions are grouped by the subsystem or pathway that their identifiers have in BiGG, VMH, KEGG or MetaCyc, so a group may be only a fragment of its pathway.
The model names genes by KEGG entries, such as cii:CIMIT_04900. These are probably homologs, not this organism's own genes.

- L-Homoserine + NAD <-> NADH + H+ + L-Aspartate4-semialdehyde in the cytosol. Homoserine Dehydrogenase (EC 1.1.1.3), encoded by cii:CIMIT_04900.
- 4-Phospho-L-aspartate + NADPH + H+ <-> L-Aspartate4-semialdehyde + NADP + Phosphate in the cytosol. Aspartate-Semialdehyde Dehydrogenase (EC 1.2.1.11), encoded by kci:CKCE_0405 or cii:CIMIT_00810.
- NADP + L-Homoserine <-> NADPH + H+ + L-Aspartate4-semialdehyde in the cytosol. Homoserine Dehydrogenase (EC 1.1.1.3), encoded by cii:CIMIT_04900.
- H2O + phosphoserine -> Phosphate + L-Serine in the cytosol. L-O-Phosphoserine phosphohydrolase (EC 3.1.3.3), encoded by csan:E3227_06130.
- L-Serine + Indoleglycerol phosphate <-> H2O + L-Tryptophan + Glyceraldehyde3-phosphate in the cytosol. Tryptophan Synthase (EC 4.2.1.20), encoded by cii:CIMIT_12035 or chn:A605_13935.
- L-Serine + Tetrahydrofolate <-> H2O + Glycine + 5-10-Methylenetetrahydrofolate in the cytosol. 5,10-Methylenetetrahydrofolate:glycine hydroxymethyltransferase (EC 2.1.2.1), encoded by car:cauri_0929.
- Glycine + H+ + Succinyl-CoA <-> 5-Aminolevulinate + CoA + CO2 in the cytosol. 5-aminolevulinate synthase (EC 2.3.1.37), encoded by gth:Geoth_4012.
- Glycine + H+ + Lipoylprotein <-> CO2 + S-Aminomethyldihydrolipoylprotein in the cytosol. Glycine-Cleavage Complex (Lipoylprotein), Mitochondrial (EC 1.4.4.2), encoded by csan:E3227_07380.
- Tetrahydrofolate + S-Aminomethyldihydrolipoylprotein <-> Dihydrolipolprotein + NH3 + 5-10-Methylenetetrahydrofolate in the cytosol. S-Aminomethyldihydrolipoylprotein:(6S)-Tetrahydrofolate Aminomethyltransferase (Ammonia-Forming) (EC 2.1.2.10), encoded by nio:NITINOP_1918 or cgv:CGLAU_08615.
- NAD + Dihydrolipolprotein <-> Lipoylprotein + NADH + H+ in the cytosol. dihydrolipoylprotein:NAD+ oxidoreductase (EC 1.8.1.4), encoded by cuv:CUREI_00915 or nsr:NS506_03143 or kan:IMCC3317_47200 or toc:Toce_0808 or lil:LA_2115.
- L-Glutamate + Glyoxalate <-> 2-Oxoglutarate + Glycine in the cytosol. Glycine Transaminase (EC 2.6.1.4, 2.6.1.44), encoded by ajs:Ajs_0422.
- phosphoserine + 2-Oxoglutarate <-> 3-Phosphonooxypyruvate + L-Glutamate in the cytosol. 3Php Transaminase (EC 2.6.1.52), encoded by cgv:CGLAU_03435.
- NAD + 3-Phosphoglycerate <-> NADH + H+ + 3-Phosphonooxypyruvate in the cytosol. Phosphoglycerate Dehydrogenase (EC 1.1.1.95), encoded by cgv:CGLAU_05670.
- Glyoxalate + L-Serine <-> Glycine + Hydroxypyruvate in the cytosol. Serine--Glyoxylate Aminotransferase (EC 2.6.1.45), encoded by ajs:Ajs_0422.
- NAD + Glycerate <-> Hydroxypyruvate + NADH + H+ in the cytosol. D-Glycerate Dehydrogenase (EC 1.1.1.26, 1.1.1.29, 1.1.1.81), encoded by hrr:HZS55_10680.
- Pyruvate + L-Serine <-> L-Alanine + Hydroxypyruvate in the cytosol. Serine--Pyruvate Aminotransferase (EC 2.6.1.51), encoded by ajs:Ajs_0422.
- L-Serine -> NH3 + Pyruvate in the cytosol. L-Serine Ammonia-Lyase (EC 4.2.1.13, 4.3.1.17, 4.3.1.19), encoded by cmq:B840_08200.
- ATP + L-Aspartate <-> ADP + 4-Phospho-L-aspartate in the cytosol. Aspartate Kinase (EC 2.7.2.4), encoded by csan:E3227_03365.
- ATP + L-Homoserine -> ADP + H+ + O-Phospho-L-homoserine in the cytosol. ATP:L-homoserine O-phosphotransferase (EC 2.7.1.39), encoded by cii:CIMIT_04905.
- O-Phospho-L-homoserine + H2O -> Phosphate + L-Threonine in the cytosol. O-Phospho-L-homoserine phospho-lyase (adding water) (EC 4.2.3.1, 4.2.99.2), encoded by csan:E3227_07290.
- L-Threonine -> NH3 + 2-Oxobutyrate in the cytosol. L-serine dehydratase (EC 4.3.1.19), encoded by cmq:B840_08200.
- N-gamma-Acetyldiaminobutyrate <-> Ectoine + H2O in the cytosol. Ectoine hydro-lyase (EC 4.2.1.108), encoded by csan:E3227_01275.
- Ectoine + H2O <-> (2S)-2-acetamido-4-aminobutanoate in the cytosol. R09800 (EC 3.5.4.44), encoded by hda:BB347_08890 or lao:AOX59_17770.
- O2 + Choline -> H2O2 + Betaine aldehyde in the cytosol. Choline:oxygen 1-oxidoreductase (EC 1.1.3.17), encoded by camg:CAMM_03220.
- NAD + Betaine aldehyde + H2O <-> NADH + BET + 2 H+ in the cytosol. Betaine-Aldehyde Dehydrogenase (EC 1.2.1.8), encoded by bfa:Bfae_22530 or star:G3545_24405.
- NADP + H2O + Betaine aldehyde <-> NADPH + 2 H+ + BET in the cytosol. P-Cumic Alcohol:Nadp+ Oxidoreductase (EC 1.2.1.8), encoded by bfa:Bfae_22530 or star:G3545_24405.
- H2O + O2 + Betaine aldehyde -> H2O2 + H+ + BET in the cytosol. betaine aldehyde:oxygen oxidoreductase (EC 1.1.3.17), encoded by camg:CAMM_03220.
- Creatine + H2O -> Urea + Sarcosine in the cytosol. Creatine amidinohydrolase (EC 3.5.3.3), encoded by mph:MLP_20240.
- D-Serine -> NH3 + Pyruvate in the cytosol. D-Serine Ammonia-Lyase (EC 4.3.1.18), encoded by cvt:B843_06255.

Genes: bfa:Bfae_22530, star:G3545_24405, nio:NITINOP_1918, cgv:CGLAU_08615, kci:CKCE_0405, cii:CIMIT_00810, cuv:CUREI_00915, nsr:NS506_03143, kan:IMCC3317_47200, toc:Toce_0808, lil:LA_2115, cgv:CGLAU_03435, cii:CIMIT_04900, cii:CIMIT_12035, chn:A605_13935, gth:Geoth_4012, csan:E3227_06130, hrr:HZS55_10680, csan:E3227_03365, hda:BB347_08890, lao:AOX59_17770, car:cauri_0929, cgv:CGLAU_05670, cmq:B840_08200, csan:E3227_07290, cii:CIMIT_04905, csan:E3227_01275, camg:CAMM_03220, mph:MLP_20240, csan:E3227_07380, ajs:Ajs_0422, cvt:B843_06255